Enterobacter_6 (cgj-tang/MAMBO_MCMC_run): Lipopolysaccharide biosynthesis
Organism: an organism or community that the file does not name
18 reactions and 16 genes.
The model file names no subsystems; reactions are grouped by the subsystem or pathway that their identifiers have in BiGG, VMH, KEGG or MetaCyc, so a group may be only a fragment of its pathway.

- UDP-N-acetylglucosamine + HMA -> UDP-3-O-(beta-hydroxymyristoyl)-N-acetylglucosamine + ACP in the cytosol_0. 3 Hydroxytetradecanoly acyl carrier protein UDP N acetyl (EC 2.3.1.129), encoded by kb|g.3092.peg.396.
- H2O + UDP-3-O-(beta-hydroxymyristoyl)-N-acetylglucosamine <-> Acetate + UDP-3-O-(beta-hydroxymyristoyl)-D-glucosamine in the cytosol_0. UDP-3-O-acetylglucosamine deacetylase (EC 3.5.1.108), encoded by kb|g.3092.peg.688.
- UDP-3-O-(beta-hydroxymyristoyl)-D-glucosamine + HMA -> H+ + UDP-2,3-bis(3-hydroxytetradecanoyl)glucosamine + ACP in the cytosol_0. UDP-3-O-(3-hydroxymyristoyl)glucosamine acyltransferase (EC 2.3.1.191), encoded by kb|g.3092.peg.588.
- UDP-2,3-bis(3-hydroxytetradecanoyl)glucosamine + Lipid X <-> UDP + Lipid A disaccharide in the cytosol_0. UDP-2,3-bis(3-hydroxytetradecanoyl)-beta-D-glucosamine:2,3-bis-(3- (EC 2.4.1.182), encoded by kb|g.3092.peg.291.
- ATP + Lipid A disaccharide <-> ADP + Lipid IV(A) in the cytosol_0. ATP:2,3,2',3'-tetrakis(3-hydroxytetradecanoyl)-D-glucosaminyl-beta- (EC 2.7.1.130), encoded by kb|g.3092.peg.2478.
- CMP-KDO + Lipid IV(A) -> CMP + KDO-lipid IV(A) in the cytosol_0. 3-deoxy-D-manno-octulosonic acid transferase (EC 2.4.99.12), encoded by unknown gene.
- CMP-KDO + KDO-lipid IV(A) -> CMP + kdo2-lipid iva in the cytosol_0. 3-deoxy-D-manno-octulosonic acid transferase (EC 2.4.99.13), encoded by unknown gene.
- kdo2-lipid iva + Dodecanoyl-ACP -> Lauroyl-KDO2-lipid IV(A) + ACP in the cytosol_0. Endotoxin Synthesis (lauroyl transferase) (EC 2.3.1.-, 2.3.1.241), encoded by (kb|g.3092.peg.1567) or (kb|g.3092.peg.1762) or (kb|g.3092.peg.3855).
- Lauroyl-KDO2-lipid IV(A) + Myristoyl-ACP -> kdo2-lipid a + ACP in the cytosol_0. Endotoxin Synthesis (myristoyl transferase) (EC 2.3.1.-), encoded by kb|g.3092.peg.683.
- H2O + UDP-2,3-bis(3-hydroxytetradecanoyl)glucosamine -> UMP + Lipid X in the cytosol_0. UDP-2,3-bis(3-hydroxytetradecanoyl)glucosamine diphosphatase (EC 3.6.1.54), encoded by unknown gene.
- H2O + Phosphoenolpyruvate + D-Arabinose5-phosphate -> Phosphate + H+ + 3-Deoxy-D-manno-octulosonate8-phosphate in the cytosol_0. 2-Dehydro-3-deoxy-D-octonate-8-phosphate (EC 2.5.1.55, 4.1.2.16), encoded by kb|g.3092.peg.829.
- H2O + 3-Deoxy-D-manno-octulosonate8-phosphate -> Phosphate + H+ + KDO in the cytosol_0. 3-Deoxy-D-manno-octulosonate-8-phosphate 8-phosphohydrolase (EC 3.1.3.45), encoded by kb|g.3092.peg.4658.
- CTP + KDO -> PPi + CMP-KDO in the cytosol_0. CTP:3-deoxy-D-manno-octulosonate cytidylyltransferase (EC 2.7.7.38), encoded by kb|g.3092.peg.2580.
- Sedoheptulose7-phosphate <-> D-Glycero-D-manno-heptose7-phosphate in the cytosol_0. sedoheptulose 7-phosphate isomerase (EC 5.3.1.28), encoded by (kb|g.3092.peg.4122) or (kb|g.3092.peg.277).
- ATP + D-Glycero-D-manno-heptose7-phosphate <-> ADP + D-Glycero-D-manno-heptose1-7-bisphosphate in the cytosol_0. D-glycero-D-manno-heptose 7-phosphate kinase (EC 2.7.1.167), encoded by kb|g.3092.peg.3351.
- H2O + D-Glycero-D-manno-heptose1-7-bisphosphate -> Phosphate + H+ + D-Glycero-D-manno-heptose1-phosphate in the cytosol_0. D-glycero-D-manno-heptose 1,7-bisphosphate phosphatase (EC 3.1.3.82), encoded by kb|g.3092.peg.531.
- ATP + D-Glycero-D-manno-heptose1-phosphate <-> PPi + ADP-D-glycero-D-manno-heptose in the cytosol_0. D-glycero-D-manno-hepose 1-phosphate adenyltransferase (EC 2.7.7.70), encoded by kb|g.3092.peg.3351.
- ADP-D-glycero-D-manno-heptose -> ADP-L-glycero-D-manno-heptose in the cytosol_0. ADP-D-glycero-D-manno-heptose 6-epimerase (EC 5.1.3.20), encoded by unknown gene.

Genes: kb|g.3092.peg.396, kb|g.3092.peg.829, kb|g.3092.peg.4658, kb|g.3092.peg.3351, kb|g.3092.peg.291, kb|g.3092.peg.1567, kb|g.3092.peg.1762, kb|g.3092.peg.3855, kb|g.3092.peg.531, kb|g.3092.peg.2580, kb|g.3092.peg.683, kb|g.3092.peg.688, kb|g.3092.peg.2478, kb|g.3092.peg.4122, kb|g.3092.peg.277, kb|g.3092.peg.588